One subsystem of R_bromii_L263 (cumbof/muODE), a genome-scale metabolic model of an organism or community that the file does not name: 5 reactions and 6 genes.

1. 1-Deoxy-D-xylulose-5-phosphate pyruvate-lyase (carboxylating), EC 2.2.1.7
   H+ + Pyruvate + Glyceraldehyde3-phosphate -> CO2 + 1-deoxy-D-xylulose5-phosphate  (cytosol)
   Genes: NZ_DS480312_1_121 or NZ_DS480318_1_239

2. thiazole synthase, EC 2.8.1.10
   1-deoxy-D-xylulose5-phosphate + C-terminal Gly-NH-CH(2)-C(O)SH residue + Iminoglycine -> 2 H2O + (2R,5Z)-4-methyl-5-[2-(phosphonatooxy)ethylidene]-2,5-dihydro-1,3-thiazole-2-carboxylate + C-terminal Gly-Gly residue  (cytosol)
   Genes: NZ_DS480311_1_33

3. 2-iminoacetate synthase, EC 4.1.99.19
   NADPH + S-Adenosyl-L-methionine + L-Tyrosine -> H+ + NADP + L-Methionine + 5'-Deoxyadenosine + Iminoglycine + p-Cresol  (cytosol)
   Genes: NZ_DS480311_1_34

4. RXN-9787, EC 2.8.1.7
   L-Cysteine + a [ThiI sulfur-carrier protein]-L-cysteine -> L-Alanine + a ThiI persulfide  (cytosol)
   Genes: NZ_DS480312_1_107 or NZ_DS480329_1_54

5. RXN-9788, EC 2.8.1.7
   2 Reducedferredoxin + a ThiI persulfide + Adenylated-ThiS-Proteins -> AMP + 2 Oxidizedferredoxin + a [ThiI sulfur-carrier protein]-L-cysteine + C-terminal Gly-NH-CH(2)-C(O)SH residue  (cytosol)
   Genes: NZ_DS480312_1_107 or NZ_DS480329_1_54

Genes: NZ_DS480312_1_121, NZ_DS480318_1_239, NZ_DS480312_1_107, NZ_DS480329_1_54, NZ_DS480311_1_33, NZ_DS480311_1_34

Subsystem: thiazole component of thiamine diphosphate biosynthesis I